A KEGG organism pathway
Organism: Acinetobacter sp. DUT-2 (Prokaryotes > Bacteria > other Gammaproteobacteria > Acinetobacter)
The steps and any description are KEGG's general ones. This genome's genes are matched to them by orthology.
Only part of this genome's gene assignments is listed here.

## Reaction sequence 1 (genes listed for only part of it)
Step 1: Palmitoyl-CoA => trans-Hexadec-2-enoyl-CoA. Palmitoyl-CoA + FAD <=> trans-Hexadec-2-enoyl-CoA + FADH2 (R01279, EC 1.3.8.7, 1.3.8.8). Catalysed by acyl-CoA dehydrogenase: A0J50_02360, A0J50_09290; long-chain-acyl-CoA dehydrogenase: A0J50_02135, A0J50_05670.
Step 2: trans-Hexadec-2-enoyl-CoA <=> (S)-3-Hydroxyhexadecanoyl-CoA. (S)-3-Hydroxyhexadecanoyl-CoA <=> trans-Hexadec-2-enoyl-CoA + H2O (R04738, EC 4.2.1.17). Catalysed by enoyl-CoA hydratase: A0J50_10890, A0J50_17150; 3-hydroxyacyl-CoA dehydrogenase / enoyl-CoA hydratase / 3-hydroxybutyryl-CoA epimerase: A0J50_02955; 3-hydroxyacyl-CoA dehydrogenase / enoyl-CoA hydratase / 3-hydroxybutyryl-CoA epimerase / enoyl-CoA isomerase: fadB (A0J50_15980).
Step 3: (S)-3-Hydroxyhexadecanoyl-CoA <=> 3-Oxopalmitoyl-CoA. (S)-3-Hydroxyhexadecanoyl-CoA + NAD+ <=> 3-Oxopalmitoyl-CoA + NADH + H+ (R04737, EC 1.1.1.35). Catalysed by 3-hydroxyacyl-CoA dehydrogenase / enoyl-CoA hydratase / 3-hydroxybutyryl-CoA epimerase: A0J50_02955; 3-hydroxyacyl-CoA dehydrogenase / enoyl-CoA hydratase / 3-hydroxybutyryl-CoA epimerase / enoyl-CoA isomerase: fadB.
Step 4: 3-Oxopalmitoyl-CoA <=> Tetradecanoyl-CoA + Acetyl-CoA. Tetradecanoyl-CoA + Acetyl-CoA <=> CoA + 3-Oxopalmitoyl-CoA (R03991, EC 2.3.1.16). Catalysed by acetyl-CoA acyltransferase: fadA (A0J50_15985).
Step 5: Tetradecanoyl-CoA => trans-Tetradec-2-enoyl-CoA. Tetradecanoyl-CoA + FAD <=> trans-Tetradec-2-enoyl-CoA + FADH2 (R03990, EC 1.3.8.7, 1.3.8.8). Catalysed by acyl-CoA dehydrogenase: A0J50_02360, A0J50_09290; long-chain-acyl-CoA dehydrogenase: A0J50_02135, A0J50_05670.
Step 6: trans-Tetradec-2-enoyl-CoA <=> (S)-3-Hydroxytetradecanoyl-CoA. (S)-3-Hydroxytetradecanoyl-CoA <=> trans-Tetradec-2-enoyl-CoA + H2O (R04740, EC 4.2.1.17). Catalysed by enoyl-CoA hydratase: A0J50_10890, A0J50_17150; 3-hydroxyacyl-CoA dehydrogenase / enoyl-CoA hydratase / 3-hydroxybutyryl-CoA epimerase: A0J50_02955; 3-hydroxyacyl-CoA dehydrogenase / enoyl-CoA hydratase / 3-hydroxybutyryl-CoA epimerase / enoyl-CoA isomerase: fadB.
Step 7: (S)-3-Hydroxytetradecanoyl-CoA <=> 3-Oxotetradecanoyl-CoA. (S)-3-Hydroxytetradecanoyl-CoA + NAD+ <=> 3-Oxotetradecanoyl-CoA + NADH (R04739, EC 1.1.1.35). Catalysed by 3-hydroxyacyl-CoA dehydrogenase / enoyl-CoA hydratase / 3-hydroxybutyryl-CoA epimerase: A0J50_02955; 3-hydroxyacyl-CoA dehydrogenase / enoyl-CoA hydratase / 3-hydroxybutyryl-CoA epimerase / enoyl-CoA isomerase: fadB.
Step 8: 3-Oxotetradecanoyl-CoA <=> Lauroyl-CoA + Acetyl-CoA. Lauroyl-CoA + Acetyl-CoA <=> CoA + 3-Oxotetradecanoyl-CoA (R03858, EC 2.3.1.16). Catalysed by acetyl-CoA acyltransferase: fadA.
Step 9: Lauroyl-CoA => 2-trans-Dodecenoyl-CoA. Lauroyl-CoA + FAD <=> 2-trans-Dodecenoyl-CoA + FADH2 (R03857, EC 1.3.8.7, 1.3.8.8). Catalysed by acyl-CoA dehydrogenase: A0J50_02360, A0J50_09290; long-chain-acyl-CoA dehydrogenase: A0J50_02135, A0J50_05670.
Step 10: 2-trans-Dodecenoyl-CoA <=> (S)-3-Hydroxydodecanoyl-CoA. (S)-3-Hydroxydodecanoyl-CoA <=> 2-trans-Dodecenoyl-CoA + H2O (R04170, EC 4.2.1.17). Catalysed by enoyl-CoA hydratase: A0J50_10890, A0J50_17150; 3-hydroxyacyl-CoA dehydrogenase / enoyl-CoA hydratase / 3-hydroxybutyryl-CoA epimerase: A0J50_02955; 3-hydroxyacyl-CoA dehydrogenase / enoyl-CoA hydratase / 3-hydroxybutyryl-CoA epimerase / enoyl-CoA isomerase: fadB.
Step 11: (S)-3-Hydroxydodecanoyl-CoA <=> 3-Oxododecanoyl-CoA. (S)-3-Hydroxydodecanoyl-CoA + NAD+ <=> 3-Oxododecanoyl-CoA + NADH + H+ (R04741, EC 1.1.1.35). Catalysed by 3-hydroxyacyl-CoA dehydrogenase / enoyl-CoA hydratase / 3-hydroxybutyryl-CoA epimerase: A0J50_02955; 3-hydroxyacyl-CoA dehydrogenase / enoyl-CoA hydratase / 3-hydroxybutyryl-CoA epimerase / enoyl-CoA isomerase: fadB.
Step 12: 3-Oxododecanoyl-CoA <=> Decanoyl-CoA + Acetyl-CoA. Decanoyl-CoA + Acetyl-CoA <=> CoA + 3-Oxododecanoyl-CoA (R04742, EC 2.3.1.16). Catalysed by acetyl-CoA acyltransferase: fadA.
Step 13: Decanoyl-CoA => trans-Dec-2-enoyl-CoA. Decanoyl-CoA + FAD <=> trans-Dec-2-enoyl-CoA + FADH2 (R04754, EC 1.3.8.7, 1.3.8.8). Catalysed by acyl-CoA dehydrogenase: A0J50_02360, A0J50_09290; long-chain-acyl-CoA dehydrogenase: A0J50_02135, A0J50_05670.
Step 14: trans-Dec-2-enoyl-CoA <=> (S)-Hydroxydecanoyl-CoA. (S)-Hydroxydecanoyl-CoA <=> trans-Dec-2-enoyl-CoA + H2O (R04744, EC 4.2.1.17). Catalysed by enoyl-CoA hydratase: A0J50_10890, A0J50_17150; 3-hydroxyacyl-CoA dehydrogenase / enoyl-CoA hydratase / 3-hydroxybutyryl-CoA epimerase: A0J50_02955; 3-hydroxyacyl-CoA dehydrogenase / enoyl-CoA hydratase / 3-hydroxybutyryl-CoA epimerase / enoyl-CoA isomerase: fadB.
Step 15: (S)-Hydroxydecanoyl-CoA <=> 3-Oxodecanoyl-CoA. Reaction R04743.
Step 16: 3-Oxodecanoyl-CoA <=> Octanoyl-CoA + Acetyl-CoA. Octanoyl-CoA + Acetyl-CoA <=> CoA + 3-Oxodecanoyl-CoA (R03778, EC 2.3.1.16). Catalysed by acetyl-CoA acyltransferase: fadA.
Step 17: Octanoyl-CoA => trans-Oct-2-enoyl-CoA. Octanoyl-CoA + FAD <=> trans-Oct-2-enoyl-CoA + FADH2 (R03777, EC 1.3.8.7, 1.3.8.8). Catalysed by acyl-CoA dehydrogenase: A0J50_02360, A0J50_09290; long-chain-acyl-CoA dehydrogenase: A0J50_02135, A0J50_05670.
Step 18: trans-Oct-2-enoyl-CoA <=> (S)-3-Hydroxyoctanoyl-CoA. (S)-3-Hydroxyoctanoyl-CoA <=> trans-Oct-2-enoyl-CoA + H2O (R04746, EC 4.2.1.17). Catalysed by enoyl-CoA hydratase: A0J50_10890, A0J50_17150; 3-hydroxyacyl-CoA dehydrogenase / enoyl-CoA hydratase / 3-hydroxybutyryl-CoA epimerase: A0J50_02955; 3-hydroxyacyl-CoA dehydrogenase / enoyl-CoA hydratase / 3-hydroxybutyryl-CoA epimerase / enoyl-CoA isomerase: fadB.
Step 19: (S)-3-Hydroxyoctanoyl-CoA <=> 3-Oxooctanoyl-CoA. (S)-3-Hydroxyoctanoyl-CoA + NAD+ <=> 3-Oxooctanoyl-CoA + NADH + H+ (R04745, EC 1.1.1.35). Catalysed by 3-hydroxyacyl-CoA dehydrogenase / enoyl-CoA hydratase / 3-hydroxybutyryl-CoA epimerase: A0J50_02955; 3-hydroxyacyl-CoA dehydrogenase / enoyl-CoA hydratase / 3-hydroxybutyryl-CoA epimerase / enoyl-CoA isomerase: fadB.
Step 20: 3-Oxooctanoyl-CoA <=> Hexanoyl-CoA + Acetyl-CoA. Hexanoyl-CoA + Acetyl-CoA <=> CoA + 3-Oxooctanoyl-CoA (R04747, EC 2.3.1.16). Catalysed by acetyl-CoA acyltransferase: fadA.
Step 21: Hexanoyl-CoA => trans-Hex-2-enoyl-CoA. Hexanoyl-CoA + FAD <=> trans-Hex-2-enoyl-CoA + FADH2 (R04751, EC 1.3.8.1, 1.3.8.7, 1.3.8.8). Catalysed by butyryl-CoA dehydrogenase: A0J50_17155; acyl-CoA dehydrogenase: A0J50_02360, A0J50_09290; long-chain-acyl-CoA dehydrogenase: A0J50_02135, A0J50_05670.
Step 22: trans-Hex-2-enoyl-CoA <=> (S)-Hydroxyhexanoyl-CoA. (S)-Hydroxyhexanoyl-CoA <=> trans-Hex-2-enoyl-CoA + H2O (R04749, EC 4.2.1.17). Catalysed by enoyl-CoA hydratase: A0J50_10890, A0J50_17150; 3-hydroxyacyl-CoA dehydrogenase / enoyl-CoA hydratase / 3-hydroxybutyryl-CoA epimerase: A0J50_02955; 3-hydroxyacyl-CoA dehydrogenase / enoyl-CoA hydratase / 3-hydroxybutyryl-CoA epimerase / enoyl-CoA isomerase: fadB.
Step 23: (S)-Hydroxyhexanoyl-CoA <=> 3-Oxohexanoyl-CoA. (S)-Hydroxyhexanoyl-CoA + NAD+ <=> 3-Oxohexanoyl-CoA + NADH + H+ (R04748, EC 1.1.1.35). Catalysed by 3-hydroxyacyl-CoA dehydrogenase / enoyl-CoA hydratase / 3-hydroxybutyryl-CoA epimerase: A0J50_02955; 3-hydroxyacyl-CoA dehydrogenase / enoyl-CoA hydratase / 3-hydroxybutyryl-CoA epimerase / enoyl-CoA isomerase: fadB.
Step 24: 3-Oxohexanoyl-CoA <=> Butanoyl-CoA + Acetyl-CoA. Acetyl-CoA + Butanoyl-CoA <=> CoA + 3-Oxohexanoyl-CoA (R01177, EC 2.3.1.16, 2.3.1.9). Catalysed by acetyl-CoA C-acetyltransferase: A0J50_02960, A0J50_03005, A0J50_06895, A0J50_08925; acetyl-CoA acyltransferase: fadA.
Step 25: Butanoyl-CoA => Crotonoyl-CoA. Butanoyl-CoA + FAD <=> FADH2 + Crotonoyl-CoA (R01175, EC 1.3.8.1, 1.3.8.7). Catalysed by butyryl-CoA dehydrogenase: A0J50_17155; acyl-CoA dehydrogenase: A0J50_02360, A0J50_09290.
Step 26: Crotonoyl-CoA <=> (S)-3-Hydroxybutanoyl-CoA. (S)-3-Hydroxybutanoyl-CoA <=> Crotonoyl-CoA + H2O (R03026, EC 4.2.1.17). Catalysed by enoyl-CoA hydratase: A0J50_10890, A0J50_17150; 3-hydroxyacyl-CoA dehydrogenase / enoyl-CoA hydratase / 3-hydroxybutyryl-CoA epimerase: A0J50_02955; 3-hydroxyacyl-CoA dehydrogenase / enoyl-CoA hydratase / 3-hydroxybutyryl-CoA epimerase / enoyl-CoA isomerase: fadB.
Step 27: (S)-3-Hydroxybutanoyl-CoA <=> Acetoacetyl-CoA. (S)-3-Hydroxybutanoyl-CoA + NAD+ <=> Acetoacetyl-CoA + NADH + H+ (R01975, EC 1.1.1.35). Catalysed by 3-hydroxyacyl-CoA dehydrogenase / enoyl-CoA hydratase / 3-hydroxybutyryl-CoA epimerase: A0J50_02955; 3-hydroxyacyl-CoA dehydrogenase / enoyl-CoA hydratase / 3-hydroxybutyryl-CoA epimerase / enoyl-CoA isomerase: fadB.
Step 28: Acetoacetyl-CoA <=> Acetyl-CoA. 2 Acetyl-CoA <=> CoA + Acetoacetyl-CoA (R00238, EC 2.3.1.16, 2.3.1.9). Catalysed by acetyl-CoA C-acetyltransferase: A0J50_02960, A0J50_03005, A0J50_06895, A0J50_08925; acetyl-CoA acyltransferase: fadA.

## Further reactions
* Hexadecanoic acid <=> Palmitoyl-CoA. ATP + Hexadecanoic acid + CoA <=> AMP + Palmitoyl-CoA + Diphosphate (R01280, EC 6.2.1.3). Catalysed by long-chain-fatty-acid---CoA ligase: A0J50_08160, A0J50_16680.
* (S)-3-Hydroxybutanoyl-CoA <=> (R)-3-Hydroxybutanoyl-CoA (R03276, EC 5.1.2.3). Catalysed by 3-hydroxyacyl-CoA dehydrogenase / enoyl-CoA hydratase / 3-hydroxybutyryl-CoA epimerase: A0J50_02955; 3-hydroxyacyl-CoA dehydrogenase / enoyl-CoA hydratase / 3-hydroxybutyryl-CoA epimerase / enoyl-CoA isomerase: fadB.
* cis,cis-3,6-Dodecadienoyl-CoA <=> trans,cis-Lauro-2,6-dienoyl-CoA (R04756, EC 5.3.3.8). Catalysed by 3-hydroxyacyl-CoA dehydrogenase / enoyl-CoA hydratase / 3-hydroxybutyryl-CoA epimerase / enoyl-CoA isomerase: fadB.
* Primary alcohol <=> Aldehyde. Primary alcohol + NAD+ <=> Aldehyde + NADH + H+ (R00623, EC 1.1.1.1). Catalysed by alcohol dehydrogenase: A0J50_03715, A0J50_06950; S-(hydroxymethyl)glutathione dehydrogenase / alcohol dehydrogenase: A0J50_08685, A0J50_18150, A0J50_18435, A0J50_18915; alcohol dehydrogenase: A0J50_06645.
* Fatty acid => omega-Hydroxy fatty acid. Fatty acid + Oxygen + 2 Reduced rubredoxin + 2 H+ <=> omega-Hydroxy fatty acid + 2 Oxidized rubredoxin + H2O (R01347, EC 1.14.15.3). Catalysed by alkane 1-monooxygenase: A0J50_09295.
* Oxidized rubredoxin => Reduced rubredoxin. 2 Reduced rubredoxin + NAD+ + H+ <=> 2 Oxidized rubredoxin + NADH (R02000, EC 1.18.1.1, 1.18.1.3). Catalysed by 3-phenylpropionate/trans-cinnamate dioxygenase ferredoxin reductase component: A0J50_12695, A0J50_18470; rubredoxin---NAD+ reductase: A0J50_12465.
* Reduced rubredoxin + Alkane => Primary alcohol + Oxidized rubredoxin. Alkane + 2 Reduced rubredoxin + Oxygen + 2 H+ <=> 2 Oxidized rubredoxin + Primary alcohol + H2O (R02281, EC 1.14.15.3). Catalysed by alkane 1-monooxygenase: A0J50_09295.

The pathway described above: Fatty acid degradation - Acinetobacter sp. DUT-2
KEGG pathway acw00071
Class: Metabolism > Lipid metabolism

## Modules complete in this genome
* beta-Oxidation, acyl-CoA synthesis (M00086)
* beta-Oxidation (M00087)
